One subsystem of P3_H5 (Mvgnu/glyclact), a genome-scale metabolic model of an organism or community that the file does not name: 22 reactions and 39 genes.
The model file names no subsystems; reactions are grouped by the subsystem or pathway that their identifiers have in BiGG, VMH, KEGG or MetaCyc, so a group may be only a fragment of its pathway.

1. Enolase, EC 4.2.1.11
   D-Glycerate 2-phosphate <=> H2O + Phosphoenolpyruvate  (cytosol)
   Genes: GLKHGKOO_00513
   Rhea 10164, 10165; KEGG R00658; MetaNetX MNXR97932

2. Pyruvate kinase, EC 2.7.1.40
   ADP + H+ + Phosphoenolpyruvate => ATP + Pyruvate  (cytosol)
   Genes: GLKHGKOO_00618 or GLKHGKOO_00784 or GLKHGKOO_03229
   Rhea 18157, 18158; KEGG R00200; MetaNetX MNXR103371

3. Pyruvate dehydrogenase, EC 1.2.1.51, 1.2.4.1, 1.8.1.4, 2.3.1.12
   Coenzyme A + Nicotinamide adenine dinucleotide + Pyruvate => Acetyl-CoA + CO2 + Nicotinamide adenine dinucleotide - reduced  (cytosol)
   Genes: (GLKHGKOO_02515 and GLKHGKOO_02517) or (GLKHGKOO_02515 and GLKHGKOO_02516 and GLKHGKOO_02517)
   Rhea 28042, 28043; KEGG R00209; MetaNetX MNXR102425

4. Phosphoenolpyruvate synthase, EC 2.7.9.2
   ATP + H2O + Pyruvate => AMP + 2 H+ + Phosphoenolpyruvate + Phosphate  (cytosol)
   Genes: GLKHGKOO_00641
   Rhea 11364, 11365; KEGG R00199; MetaNetX MNXR103140

5. Glucose-1-phosphatase, EC 3.1.3.10
   D-Glucose 1-phosphate + H2O => D-Glucose + Phosphate  (cytosol)
   Genes: GLKHGKOO_01192 or GLKHGKOO_02986 or GLKHGKOO_03640
   Rhea 19933, 19934; KEGG R00304; MetaNetX MNXR99844

6. Hexokinase (D-glucose:ATP), EC 2.7.1.1, 2.7.1.2
   ATP + D-Glucose => ADP + D-Glucose 6-phosphate + H+  (cytosol)
   Genes: GLKHGKOO_01135 or GLKHGKOO_01678 or GLKHGKOO_03928
   Rhea 17825, 17826; KEGG R00299; MetaNetX MNXR100612

7. Glucose-6-phosphate phosphatase, EC 3.1.3.58, 3.1.3.9
   D-Glucose 6-phosphate + H2O => D-Glucose + Phosphate  (cytosol)
   Genes: GLKHGKOO_01022 or GLKHGKOO_01192 or GLKHGKOO_03898
   Rhea 16689, 16690; KEGG R00303; MetaNetX MNXR99912

8. Glucose-6-phosphate isomerase, EC 5.3.1.9
   D-Glucose 6-phosphate <=> D-Fructose 6-phosphate  (cytosol)
   Genes: GLKHGKOO_03829
   MetaNetX MNXR102535

9. Fructose 6-phosphate aldolase, EC 4.1.2
   D-Fructose 6-phosphate <=> Dihydroxyacetone + Glyceraldehyde 3-phosphate  (cytosol)
   Genes: GLKHGKOO_01019 or GLKHGKOO_03573
   Rhea 28002, 28003; MetaNetX MNXR99075

10. Fructose-bisphosphate aldolase, EC 4.1.2.13
   D-Fructose 1,6-bisphosphate <=> Dihydroxyacetone phosphate + Glyceraldehyde 3-phosphate  (cytosol)
   Genes: GLKHGKOO_00391 or GLKHGKOO_01345 or GLKHGKOO_04100
   Rhea 14729, 14730; KEGG R01068; MetaNetX MNXR99459

11. Triose-phosphate isomerase, EC 5.3.1.1
   Dihydroxyacetone phosphate <=> Glyceraldehyde 3-phosphate  (cytosol)
   Genes: GLKHGKOO_03597
   Rhea 18585, 18586; KEGG R01015; MetaNetX MNXR104918

12. Glyceraldehyde-3-phosphate dehydrogenase, EC 1.2.1.12, 1.2.1.59
   Glyceraldehyde 3-phosphate + Nicotinamide adenine dinucleotide + Phosphate <=> 3-Phospho-D-glyceroyl phosphate + H+ + Nicotinamide adenine dinucleotide - reduced  (cytosol)
   Genes: GLKHGKOO_00715 or GLKHGKOO_01761 or GLKHGKOO_03306
   Rhea 10300, 10301; KEGG R01061; MetaNetX MNXR100040

13. Glyceraldehyde-3-phosphate dehydrogenase (NAD(P)+) (phosphorylating), EC 1.2.1.13, 1.2.1.59
   3-Phospho-D-glyceroyl phosphate + H+ + Nicotinamide adenine dinucleotide phosphate - reduced => Glyceraldehyde 3-phosphate + Nicotinamide adenine dinucleotide phosphate + Phosphate  (cytosol)
   Genes: GLKHGKOO_01761 or GLKHGKOO_03306
   Rhea 10296, 10297; KEGG R01063; MetaNetX MNXR100041

14. Phosphoglycerate kinase, EC 2.7.2.3
   3-Phospho-D-glycerate + ATP <=> 3-Phospho-D-glyceroyl phosphate + ADP  (cytosol)
   Genes: GLKHGKOO_00390
   Rhea 14801, 14802; KEGG R01512; MetaNetX MNXR102538

15. Phosphofructokinase, EC 2.7.1.11
   ATP + D-Fructose 6-phosphate => ADP + D-Fructose 1,6-bisphosphate + H+  (cytosol)
   Genes: GLKHGKOO_00668 or GLKHGKOO_03601
   Rhea 16109, 16110; MetaNetX MNXR102507

16. Fructose-bisphosphatase, EC 3.1.3.11
   D-Fructose 1,6-bisphosphate + H2O => D-Fructose 6-phosphate + Phosphate  (cytosol)
   Genes: GLKHGKOO_02772 or GLKHGKOO_02986 or GLKHGKOO_03593
   Rhea 11064, 11065; MetaNetX MNXR99465

17. Glucose-6-phosphateisomerase,glycosome
   Alpha-D-glucose 6 phosphate <=> D-Fructose 6-phosphate  (cytosol)

18. Glucose-1-phosphatase, EC 3.1.3.10
   D-Glucose 1-phosphate + H2O => D-Glucose + Phosphate  (periplasm)
   Genes: GLKHGKOO_00873 or GLKHGKOO_02131
   Rhea 19933, 19934; KEGG R00304; MetaNetX MNXR99844

19. Glucose-1-phosphate adenylyltransferase, EC 2.7.7.27
   ATP + D-Glucose 1-phosphate + H+ => ADPglucose + Diphosphate  (cytosol)
   Genes: GLKHGKOO_03147
   Rhea 12120, 12121; KEGG R00948; MetaNetX MNXR100243

20. Phosphoglycerate mutase, EC 5.4.2.1, 5.4.2.11, 5.4.2.12
   D-Glycerate 2-phosphate <=> 3-Phospho-D-glycerate  (cytosol)
   Genes: GLKHGKOO_01114 or GLKHGKOO_02630 or GLKHGKOO_02879
   Rhea 15901, 15902; KEGG R01518; MetaNetX MNXR102547

21. 1,4-alpha-glucan branching enzyme (glycogen -> bglycogen), EC 2.4.1.18
   Glycogen C6H10O5 => Branching glycogen  (cytosol)
   Genes: GLKHGKOO_03145
   MetaNetX MNXR100155

22. Glycogen debranching enzyme (bglycogen -> glycogen), EC 2.4.1.18
   Branching glycogen => Glycogen C6H10O5  (cytosol)
   Genes: GLKHGKOO_03146
   MetaNetX MNXR100155

Genes: GLKHGKOO_00513, GLKHGKOO_01019, GLKHGKOO_03573, GLKHGKOO_00391, GLKHGKOO_01345, GLKHGKOO_04100, GLKHGKOO_02772, GLKHGKOO_02986, GLKHGKOO_03593, GLKHGKOO_01192, GLKHGKOO_03640, GLKHGKOO_00873, GLKHGKOO_02131, GLKHGKOO_01022, GLKHGKOO_03898, GLKHGKOO_00715, GLKHGKOO_01761, GLKHGKOO_03306, GLKHGKOO_03145, GLKHGKOO_03146, GLKHGKOO_03147, GLKHGKOO_01135, GLKHGKOO_01678, GLKHGKOO_03928, GLKHGKOO_02515, GLKHGKOO_02517, GLKHGKOO_02516, GLKHGKOO_00668, GLKHGKOO_03601, GLKHGKOO_03829, GLKHGKOO_00390, GLKHGKOO_01114, GLKHGKOO_02630, GLKHGKOO_02879, GLKHGKOO_00641, GLKHGKOO_00618, GLKHGKOO_00784, GLKHGKOO_03229, GLKHGKOO_03597

Subsystem: Glycolysis / Gluconeogenesis